Metabolic pathways - Rhodoferax sp. WC2427 (part 3 of 8)
KEGG pathway rhof01100
Organism: Rhodoferax sp. WC2427 (Prokaryotes > Bacteria > Betaproteobacteria > Rhodoferax)
Projected from a reference pathway through KEGG orthologs, so not all of it need apply to this organism.

## Pyrimidine ribonucleotide biosynthesis, UMP => UDP/UTP,CDP/CTP (module M00052, complete in this genome)
(3) UTP <=> CTP. ATP + UTP + Ammonia <=> ADP + Orthophosphate + CTP (R00571, EC 6.3.4.2). Catalysed by CTP synthase: AB3G31_13870. Alternatively: ATP + UTP + L-Glutamine + H2O <=> ADP + Orthophosphate + CTP + L-Glutamate (R00573, EC 6.3.4.2). Catalysed by CTP synthase: AB3G31_13870.
(4) CTP <=> CDP. ATP + CDP <=> ADP + CTP (R00570, EC 2.7.4.6). Catalysed by nucleoside-diphosphate kinase: ndk.

## ADP-LDmanHep biosynthesis, sedoheptulose-7P => ADP-LDmanHep (module M00064, complete in this genome)
(1) Sedoheptulose 7-phosphate <=> D-glycero-beta-D-manno-Heptose 7-phosphate (R05645, EC 5.3.1.28). Catalysed by D-sedoheptulose 7-phosphate isomerase: AB3G31_20865.
(2) D-glycero-beta-D-manno-Heptose 7-phosphate <=> D-glycero-beta-D-manno-Heptose 1,7-bisphosphate. ATP + D-glycero-beta-D-manno-Heptose 7-phosphate <=> ADP + D-glycero-beta-D-manno-Heptose 1,7-bisphosphate (R05646, EC 2.7.1.167). Catalysed by D-glycero-beta-D-manno-heptose-7-phosphate kinase: rfaE1 (AB3G31_05520).
(3) D-glycero-beta-D-manno-Heptose 1,7-bisphosphate <=> D-glycero-beta-D-manno-Heptose 1-phosphate. D-glycero-beta-D-manno-Heptose 1,7-bisphosphate + H2O <=> D-glycero-beta-D-manno-Heptose 1-phosphate + Orthophosphate (R05647, EC 3.1.3.82). Catalysed by D-glycero-D-manno-heptose 1,7-bisphosphate phosphatase: gmhB (AB3G31_19080).
(4) D-glycero-beta-D-manno-Heptose 1-phosphate <=> ADP-D-glycero-beta-D-manno-heptose. ATP + D-glycero-beta-D-manno-Heptose 1-phosphate <=> Diphosphate + ADP-D-glycero-beta-D-manno-heptose (R05644, EC 2.7.7.70). Catalysed by D-glycero-beta-D-manno-heptose 1-phosphate adenylyltransferase: rfaE2 (AB3G31_00215).
(5) ADP-D-glycero-beta-D-manno-heptose <=> ADP-L-glycero-beta-D-manno-heptose (R05176, EC 5.1.3.20). Catalysed by ADP-L-glycero-D-manno-heptose 6-epimerase: rfaD (AB3G31_05515).

## Histidine degradation, histidine => N-formiminoglutamate => glutamate (module M00045, complete in this genome)
(1) L-Histidine <=> Urocanate. L-Histidine <=> Urocanate + Ammonia (R01168, EC 4.3.1.3). Catalysed by histidine ammonia-lyase: hutH (AB3G31_14445), hutH (AB3G31_19790).
(2) Urocanate <=> 4-Imidazolone-5-propanoate. 4-Imidazolone-5-propanoate <=> Urocanate + H2O (R02914, EC 4.2.1.49). Catalysed by urocanate hydratase: hutU (AB3G31_19785).
(3) 4-Imidazolone-5-propanoate <=> N-Formimino-L-glutamate. 4-Imidazolone-5-propanoate + H2O <=> N-Formimino-L-glutamate (R02288, EC 3.5.2.7). Catalysed by imidazolonepropionase: hutI (AB3G31_19800).
(4) N-Formimino-L-glutamate <=> N-Formyl-L-glutamate. N-Formimino-L-glutamate + H2O <=> N-Formyl-L-glutamate + Ammonia (R02286, EC 3.5.3.13). Catalysed by formimidoylglutamate deiminase: AB3G31_19805.
(5) N-Formyl-L-glutamate <=> L-Glutamate. N-Formyl-L-glutamate + H2O <=> Formate + L-Glutamate (R00525, EC 3.5.1.68). Catalysed by N-formylglutamate deformylase: hutG (AB3G31_16830), hutG (AB3G31_19810).

## NAD biosynthesis, aspartate => quinolinate => NAD (module M00115, complete in this genome)
(1) L-Aspartate <=> Iminoaspartate. L-Aspartate + Oxygen <=> Iminoaspartate + Hydrogen peroxide (R00481, EC 1.4.3.16). Catalysed by L-aspartate oxidase: nadB (AB3G31_20250).
(2) Iminoaspartate <=> Quinolinate. Quinolinate + 2 H2O + Orthophosphate <=> Iminoaspartate + Glycerone phosphate (R04292, EC 2.5.1.72). Catalysed by quinolinate synthase: nadA (AB3G31_20240).
(3) Quinolinate <=> Nicotinate D-ribonucleotide. Nicotinate D-ribonucleotide + Diphosphate + CO2 <=> Quinolinate + 5-Phospho-alpha-D-ribose 1-diphosphate (R03348, EC 2.4.2.19). Catalysed by nicotinate-nucleotide pyrophosphorylase (carboxylating): nadC (AB3G31_20235).
(4) Nicotinate D-ribonucleotide <=> Deamino-NAD+. ATP + Nicotinate D-ribonucleotide <=> Diphosphate + Deamino-NAD+ (R03005, EC 2.7.7.18). Catalysed by nicotinate-nucleotide adenylyltransferase: nadD (AB3G31_10860).
(5) Deamino-NAD+ <=> NAD+. ATP + Deamino-NAD+ + L-Glutamine + H2O <=> AMP + Diphosphate + NAD+ + L-Glutamate (R00257, EC 6.3.5.1). Catalysed by NAD+ synthase (glutamine-hydrolysing): AB3G31_13095.

## Pentose phosphate pathway, non-oxidative phase, fructose-6P => ribose-5P (module M00007, complete in this genome)
(1) D-Fructose 6-phosphate + D-Glyceraldehyde 3-phosphate <=> D-Erythrose 4-phosphate + D-Xylulose 5-phosphate (R01067, EC 2.2.1.1). Catalysed by transketolase: tkt (AB3G31_00245).
(2) D-Erythrose 4-phosphate + D-Fructose 6-phosphate <=> Sedoheptulose 7-phosphate + D-Glyceraldehyde 3-phosphate. Sedoheptulose 7-phosphate + D-Glyceraldehyde 3-phosphate <=> D-Erythrose 4-phosphate + D-Fructose 6-phosphate (R08575, EC 2.2.1.2). Catalysed by transaldolase: AB3G31_06290, tal (AB3G31_17460).
(3) Sedoheptulose 7-phosphate + D-Glyceraldehyde 3-phosphate <=> D-Ribose 5-phosphate + D-Xylulose 5-phosphate (R01641, EC 2.2.1.1). Catalysed by transketolase: tkt.
(4) D-Xylulose 5-phosphate <=> D-Ribulose 5-phosphate. D-Ribulose 5-phosphate <=> D-Xylulose 5-phosphate (R01529, EC 5.1.3.1). Catalysed by ribulose-phosphate 3-epimerase: rpe (AB3G31_02960).
(5) D-Ribulose 5-phosphate <=> D-Ribose 5-phosphate. D-Ribose 5-phosphate <=> D-Ribulose 5-phosphate (R01056, EC 5.3.1.6). Catalysed by ribose 5-phosphate isomerase A: rpiA (AB3G31_08150).

## Coenzyme A biosynthesis, pantothenate => CoA (module M00120, complete in this genome)
(1) Pantothenate <=> D-4'-Phosphopantothenate. ATP + Pantothenate <=> ADP + D-4'-Phosphopantothenate (R03018, EC 2.7.1.33). Catalysed by type III pantothenate kinase: AB3G31_19865.
(2) D-4'-Phosphopantothenate <=> (R)-4'-Phosphopantothenoyl-L-cysteine. CTP + D-4'-Phosphopantothenate + L-Cysteine <=> CMP + Diphosphate + (R)-4'-Phosphopantothenoyl-L-cysteine (R04231, EC 6.3.2.5). Catalysed by phosphopantothenoylcysteine decarboxylase / phosphopantothenate---cysteine ligase: coaBC (AB3G31_13865).
(3) (R)-4'-Phosphopantothenoyl-L-cysteine <=> Pantetheine 4'-phosphate. (R)-4'-Phosphopantothenoyl-L-cysteine <=> Pantetheine 4'-phosphate + CO2 (R03269, EC 4.1.1.36). Catalysed by phosphopantothenoylcysteine decarboxylase / phosphopantothenate---cysteine ligase: coaBC.
(4) Pantetheine 4'-phosphate <=> Dephospho-CoA. ATP + Pantetheine 4'-phosphate <=> Diphosphate + Dephospho-CoA (R03035, EC 2.7.7.3). Catalysed by pantetheine-phosphate adenylyltransferase: coaD (AB3G31_18545).
(5) Dephospho-CoA <=> CoA. ATP + Dephospho-CoA <=> ADP + CoA (R00130, EC 2.7.1.24). Catalysed by dephospho-CoA kinase: coaE (AB3G31_04335).

## Biotin biosynthesis, pimeloyl-ACP/CoA => biotin (module M00123, complete in this genome)
(1) Pimeloyl-[acyl-carrier protein] <=> 8-Amino-7-oxononanoate. Pimeloyl-[acyl-carrier protein] + L-Alanine <=> 8-Amino-7-oxononanoate + Acyl-carrier protein + CO2 (R10124, EC 2.3.1.47). Catalysed by 8-amino-7-oxononanoate synthase: bioF (AB3G31_01840).
(2) New starting compound: Pimeloyl-CoA <=> 8-Amino-7-oxononanoate. Pimeloyl-CoA + L-Alanine <=> 8-Amino-7-oxononanoate + CoA + CO2 (R03210, EC 2.3.1.47). Catalysed by 8-amino-7-oxononanoate synthase: bioF.
(3) 8-Amino-7-oxononanoate <=> 7,8-Diaminononanoate. S-Adenosyl-L-methionine + 8-Amino-7-oxononanoate <=> S-Adenosyl-4-methylthio-2-oxobutanoate + 7,8-Diaminononanoate (R03231, EC 2.6.1.62). Catalysed by adenosylmethionine---8-amino-7-oxononanoate aminotransferase: bioA (AB3G31_01845).
(4) 7,8-Diaminononanoate <=> Dethiobiotin. ATP + 7,8-Diaminononanoate + CO2 <=> ADP + Orthophosphate + Dethiobiotin (R03182, EC 6.3.3.3). Catalysed by dethiobiotin synthetase: bioD (AB3G31_01835).
(5) Dethiobiotin <=> Biotin. Dethiobiotin + Sulfur donor + 2 S-Adenosyl-L-methionine + 2 e- + 2 H+ <=> Biotin + 2 L-Methionine + 2 5'-Deoxyadenosine (R01078, EC 2.8.1.6). Catalysed by biotin synthase: bioB (AB3G31_13755).

## Molybdenum cofactor biosynthesis, GTP => molybdenum cofactor (module M00880, complete in this genome)
(1) GTP <=> (8S)-3',8-Cyclo-7,8-dihydroguanosine 5'-triphosphate. GTP + S-Adenosyl-L-methionine + Reduced acceptor <=> (8S)-3',8-Cyclo-7,8-dihydroguanosine 5'-triphosphate + 5'-Deoxyadenosine + L-Methionine + Acceptor (R09394, EC 4.1.99.22). Catalysed by GTP 3',8-cyclase: moaA (AB3G31_13690).
(2) (8S)-3',8-Cyclo-7,8-dihydroguanosine 5'-triphosphate <=> Precursor Z. (8S)-3',8-Cyclo-7,8-dihydroguanosine 5'-triphosphate + H2O <=> Precursor Z + Diphosphate (R11372, EC 4.6.1.17). Catalysed by cyclic pyranopterin monophosphate synthase: moaC (AB3G31_01910).
(3) Precursor Z <=> Molybdopterin. Precursor Z + 2 Thiocarboxy-[sulfur-carrier protein] <=> Molybdopterin + 2 Sulfur-carrier protein (R09395, EC 2.8.1.12). Catalysed by molybdopterin synthase catalytic subunit: AB3G31_05670.
(4) Molybdopterin <=> Adenylated molybdopterin. ATP + Molybdopterin <=> Diphosphate + Adenylated molybdopterin (R09726, EC 2.7.7.75). Catalysed by molybdopterin adenylyltransferase: mog (AB3G31_07100).
(5) Adenylated molybdopterin <=> Molybdoenzyme molybdenum cofactor. Adenylated molybdopterin + Molybdate <=> Molybdoenzyme molybdenum cofactor + AMP + H2O (R09735, EC 2.10.1.1). Catalysed by molybdopterin molybdotransferase: glp (AB3G31_04760).

## GABA (gamma-Aminobutyrate) shunt (module M00027, complete in this genome)
(1) L-Glutamate <=> 4-Aminobutanoate. L-Glutamate <=> 4-Aminobutanoate + CO2 (R00261, EC 4.1.1.15). Catalysed by glutamate decarboxylase: AB3G31_06430.
(2) 4-Aminobutanoate <=> Succinate semialdehyde. 4-Aminobutanoate + 2-Oxoglutarate <=> Succinate semialdehyde + L-Glutamate (R01648, EC 2.6.1.19). Catalysed by 4-aminobutyrate aminotransferase: gabT (AB3G31_02125).
(3) Succinate semialdehyde <=> Succinate. Succinate semialdehyde + NAD+ + H2O <=> Succinate + NADH + H+ (R00713, EC 1.2.1.16). Catalysed by succinate-semialdehyde dehydrogenase / glutarate-semialdehyde dehydrogenase: AB3G31_02120, AB3G31_16065. Alternatively: Succinate semialdehyde + NADP+ + H2O <=> Succinate + NADPH + H+ (R00714, EC 1.2.1.16, 1.2.1.79). Catalysed by succinate-semialdehyde dehydrogenase / glutarate-semialdehyde dehydrogenase: AB3G31_02120, AB3G31_16065.

## Adenine ribonucleotide biosynthesis, IMP => ADP,ATP (module M00049, complete in this genome)
(1) IMP <=> N6-(1,2-Dicarboxyethyl)-AMP. GTP + IMP + L-Aspartate <=> GDP + Orthophosphate + N6-(1,2-Dicarboxyethyl)-AMP (R01135, EC 6.3.4.4). Catalysed by adenylosuccinate synthase: AB3G31_09300.
(2) N6-(1,2-Dicarboxyethyl)-AMP <=> AMP. N6-(1,2-Dicarboxyethyl)-AMP <=> Fumarate + AMP (R01083, EC 4.3.2.2). Catalysed by adenylosuccinate lyase: purB.
(3) AMP <=> ADP. ATP + AMP <=> 2 ADP (R00127, EC 2.7.4.3). Catalysed by adenylate kinase: adk (AB3G31_14675).
(4) ADP <=> ATP. ATP + NDP <=> ADP + Nucleoside triphosphate (R00331, EC 2.7.4.6). Catalysed by nucleoside-diphosphate kinase: ndk.

## CMP-KDO biosynthesis, ribulose-5P => CMP-KDO (module M00063, complete in this genome)
(1) D-Ribulose 5-phosphate <=> D-Arabinose 5-phosphate. D-Arabinose 5-phosphate <=> D-Ribulose 5-phosphate (R01530, EC 5.3.1.13). Catalysed by arabinose-5-phosphate isomerase: AB3G31_22125.
(2) D-Arabinose 5-phosphate <=> 3-Deoxy-D-manno-octulosonate 8-phosphate. 3-Deoxy-D-manno-octulosonate 8-phosphate + Orthophosphate <=> Phosphoenolpyruvate + D-Arabinose 5-phosphate + H2O (R03254, EC 2.5.1.55). Catalysed by 2-dehydro-3-deoxyphosphooctonate aldolase (KDO 8-P synthase): kdsA (AB3G31_13875).
(3) 3-Deoxy-D-manno-octulosonate 8-phosphate <=> 3-Deoxy-D-manno-octulosonate. 3-Deoxy-D-manno-octulosonate 8-phosphate + H2O <=> 3-Deoxy-D-manno-octulosonate + Orthophosphate (R03350, EC 3.1.3.45). Catalysed by 3-deoxy-D-manno-octulosonate 8-phosphate phosphatase (KDO 8-P phosphatase): AB3G31_22120.
(4) 3-Deoxy-D-manno-octulosonate <=> CMP-3-deoxy-D-manno-octulosonate. CTP + 3-Deoxy-D-manno-octulosonate <=> Diphosphate + CMP-3-deoxy-D-manno-octulosonate (R03351, EC 2.7.7.38). Catalysed by 3-deoxy-manno-octulosonate cytidylyltransferase (CMP-KDO synthetase): kdsB (AB3G31_14670).

## Entner-Doudoroff pathway, glucose-6P => glyceraldehyde-3P + pyruvate (module M00008, complete in this genome)
(1) beta-D-Glucose 6-phosphate <=> D-Glucono-1,5-lactone 6-phosphate. beta-D-Glucose 6-phosphate + NADP+ <=> D-Glucono-1,5-lactone 6-phosphate + NADPH + H+ (R02736, EC 1.1.1.363, 1.1.1.49). Catalysed by glucose-6-phosphate 1-dehydrogenase: zwf (AB3G31_17480).
(2) D-Glucono-1,5-lactone 6-phosphate <=> 6-Phospho-D-gluconate. D-Glucono-1,5-lactone 6-phosphate + H2O <=> 6-Phospho-D-gluconate (R02035, EC 3.1.1.31). Catalysed by 6-phosphogluconolactonase: AB3G31_10770.
(3) 6-Phospho-D-gluconate <=> 2-Dehydro-3-deoxy-6-phospho-D-gluconate. 6-Phospho-D-gluconate <=> 2-Dehydro-3-deoxy-6-phospho-D-gluconate + H2O (R02036, EC 4.2.1.12). Catalysed by phosphogluconate dehydratase: edd (AB3G31_11780).
(4) 2-Dehydro-3-deoxy-6-phospho-D-gluconate <=> D-Glyceraldehyde 3-phosphate + Pyruvate (R05605, EC 4.1.2.14). Catalysed by 2-dehydro-3-deoxyphosphogluconate aldolase / (4S)-4-hydroxy-2-oxoglutarate aldolase: eda (AB3G31_11775).

## Glycine cleavage system (module M00621, complete in this genome)
(1) Glycine + Lipoylprotein <=> [Protein]-S8-aminomethyldihydrolipoyllysine + CO2 (R03425, EC 1.4.4.2). Catalysed by glycine cleavage system P protein (glycine dehydrogenase): gcvP (AB3G31_11345).
(2) [Protein]-S8-aminomethyldihydrolipoyllysine + Tetrahydrofolate <=> Dihydrolipoylprotein + 5,10-Methylenetetrahydrofolate + Ammonia (R04125, EC 2.1.2.10). Catalysed by glycine cleavage system T protein (aminomethyltransferase): gcvT (AB3G31_11355).
(3) Dihydrolipoylprotein <=> Lipoylprotein. Dihydrolipoylprotein + NAD+ <=> Lipoylprotein + NADH + H+ (R03815, EC 1.8.1.4). Catalysed by dihydrolipoyl dehydrogenase: lpdA.
(4) From the substrate of step 2: Glycine + Tetrahydrofolate <=> Ammonia + 5,10-Methylenetetrahydrofolate. Glycine + Tetrahydrofolate + NAD+ <=> 5,10-Methylenetetrahydrofolate + Ammonia + CO2 + NADH + H+ (R01221, EC 1.4.1.27). Catalysed by glycine cleavage system P protein (glycine dehydrogenase): gcvP; dihydrolipoyl dehydrogenase: lpdA; glycine cleavage system T protein (aminomethyltransferase): gcvT; glycine cleavage system H protein: gcvH (AB3G31_11350).

## Galactose degradation, Leloir pathway, galactose => alpha-D-glucose-1P (module M00632, complete in this genome)
(1) D-Galactose <=> alpha-D-Galactose (R10619, EC 5.1.3.3). Catalysed by aldose 1-epimerase: AB3G31_10230, AB3G31_16050.
(2) alpha-D-Galactose <=> alpha-D-Galactose 1-phosphate. ATP + alpha-D-Galactose <=> ADP + alpha-D-Galactose 1-phosphate (R01092, EC 2.7.1.6). Catalysed by galactokinase: galK (AB3G31_05455).
(3) alpha-D-Galactose 1-phosphate + UDP-glucose <=> UDP-alpha-D-galactose + D-Glucose 1-phosphate. UDP-glucose + alpha-D-Galactose 1-phosphate <=> D-Glucose 1-phosphate + UDP-alpha-D-galactose (R00955, EC 2.7.7.12). Catalysed by UDPglucose--hexose-1-phosphate uridylyltransferase: AB3G31_05460.
(4) UDP-alpha-D-galactose <=> UDP-glucose. UDP-glucose <=> UDP-alpha-D-galactose (R00291, EC 5.1.3.2). Catalysed by UDP-glucose 4-epimerase: galE (AB3G31_03275), galE (AB3G31_05465).

## Catechol ortho-cleavage, catechol => 3-oxoadipate (module M00568, complete in this genome)
(1) Catechol <=> cis,cis-Muconate. Catechol + Oxygen <=> cis,cis-Muconate (R00817, EC 1.13.11.1). Catalysed by catechol 1,2-dioxygenase: AB3G31_14800.
(2) cis,cis-Muconate <=> (S)-5-Oxo-2,5-dihydrofuran-2-acetate (R06989, EC 5.5.1.1). Catalysed by muconate cycloisomerase: AB3G31_14790.
(3) (S)-5-Oxo-2,5-dihydrofuran-2-acetate <=> 2-Oxo-2,3-dihydrofuran-5-acetate (R06990, EC 5.3.3.4). Catalysed by muconolactone D-isomerase: catC (AB3G31_14795).
(4) 2-Oxo-2,3-dihydrofuran-5-acetate <=> 3-Oxoadipate. 2-Oxo-2,3-dihydrofuran-5-acetate + H2O <=> 3-Oxoadipate (R02991, EC 3.1.1.24). Catalysed by 3-oxoadipate enol-lactonase: AB3G31_14780.

## Leucine biosynthesis, 2-oxoisovalerate => 2-oxoisocaproate (module M00432, complete in this genome)
(1) 3-Methyl-2-oxobutanoic acid + Acetyl-CoA <=> alpha-Isopropylmalate. alpha-Isopropylmalate + CoA <=> Acetyl-CoA + 3-Methyl-2-oxobutanoic acid + H2O (R01213, EC 2.3.3.13). Catalysed by 2-isopropylmalate synthase: AB3G31_12150, AB3G31_12155.
(2) alpha-Isopropylmalate => (2R,3S)-3-Isopropylmalate. alpha-Isopropylmalate <=> 2-Isopropylmaleate + H2O (R03968, EC 4.2.1.33). Catalysed by 3-isopropylmalate/(R)-2-methylmalate dehydratase large subunit: leuC (AB3G31_04645); 3-isopropylmalate/(R)-2-methylmalate dehydratase small subunit: leuD (AB3G31_04635). Then: (2R,3S)-3-Isopropylmalate <=> 2-Isopropylmaleate + H2O (R04001, EC 4.2.1.33). Catalysed by 3-isopropylmalate/(R)-2-methylmalate dehydratase large subunit: leuC; 3-isopropylmalate/(R)-2-methylmalate dehydratase small subunit: leuD.
(3) (2R,3S)-3-Isopropylmalate <=> 4-Methyl-2-oxopentanoate. (2R,3S)-3-Isopropylmalate + NAD+ <=> (2S)-2-Isopropyl-3-oxosuccinate + NADH + H+ (R04426, EC 1.1.1.85). Catalysed by 3-isopropylmalate dehydrogenase: leuB (AB3G31_04630). Then: 4-Methyl-2-oxopentanoate + CO2 <=> (2S)-2-Isopropyl-3-oxosuccinate (R01652). Non-enzymatic.

## Fatty acid biosynthesis, initiation (module M00082, complete in this genome)
(1) Acetyl-CoA <=> Malonyl-CoA. ATP + Acetyl-CoA + HCO3- <=> ADP + Orthophosphate + Malonyl-CoA (R00742, EC 6.4.1.2). Catalysed by acetyl-CoA carboxylase, biotin carboxylase subunit: accC (AB3G31_02845); acetyl-CoA carboxylase carboxyl transferase subunit alpha: AB3G31_09850; acetyl-CoA carboxylase carboxyl transferase subunit beta: accD (AB3G31_04595); acetyl-CoA carboxylase biotin carboxyl carrier protein: accB (AB3G31_02840); acetyl-CoA/propionyl-CoA/long-chain acyl-CoA carboxylase, biotin carboxylase, biotin carboxyl carrier protein: AB3G31_15255.
(2) Malonyl-CoA <=> Malonyl-[acyl-carrier protein]. Malonyl-CoA + Acyl-carrier protein <=> CoA + Malonyl-[acyl-carrier protein] (R01626, EC 2.3.1.39). Catalysed by [acyl-carrier-protein] S-malonyltransferase: fabD (AB3G31_04440), AB3G31_21320.
(3) From the substrate of step 1: Acetyl-CoA <=> Acetyl-[acyl-carrier protein]. Reaction R01624. No gene is listed for this step.
(4) Acetyl-[acyl-carrier protein] + Malonyl-[acyl-carrier protein] <=> Acetoacetyl-[acp]. Reaction R04355 (AB3G31_19730, fabF), as in step 1 of module M00083.
Alternative to steps 3-4: Acetyl-CoA + Malonyl-[acyl-carrier protein] <=> Acetoacetyl-[acp]. Acetyl-CoA + Malonyl-[acyl-carrier protein] <=> Acetoacetyl-[acp] + CoA + CO2 (R10707, EC 2.3.1.180). Catalysed by 3-oxoacyl-[acyl-carrier-protein] synthase III: AB3G31_04435, AB3G31_18465.

## dTDP-L-Rha biosynthesis, Glc-1P => dTDP-L-Rha (module M00793, complete in this genome)
(1) D-Glucose 1-phosphate <=> dTDP-glucose. dTTP + D-Glucose 1-phosphate <=> Diphosphate + dTDP-glucose (R02328, EC 2.7.7.24). Catalysed by glucose-1-phosphate thymidylyltransferase: rfbA (AB3G31_18510).
(2) dTDP-glucose <=> dTDP-4-oxo-6-deoxy-D-glucose. dTDP-glucose <=> dTDP-4-oxo-6-deoxy-D-glucose + H2O (R06513, EC 4.2.1.46). Catalysed by dTDP-glucose 4,6-dehydratase: rfbB (AB3G31_18500).
(3) dTDP-4-oxo-6-deoxy-D-glucose <=> dTDP-4-dehydro-beta-L-rhamnose (R06514, EC 5.1.3.13). Catalysed by dTDP-4-dehydrorhamnose 3,5-epimerase: rfbC (AB3G31_02435), rfbC (AB3G31_18515).
(4) dTDP-4-dehydro-beta-L-rhamnose <=> dTDP-L-rhamnose. dTDP-L-rhamnose + NADP+ <=> dTDP-4-dehydro-beta-L-rhamnose + NADPH + H+ (R02777, EC 1.1.1.133). Catalysed by dTDP-4-dehydrorhamnose reductase: rfbD (AB3G31_18505).

## Lipoic acid biosynthesis, plants and bacteria, octanoyl-ACP => dihydrolipoyl-E2/H (module M00881, complete in this genome)
(1) Octanoyl-[acp] <=> [Lipoyl-carrier protein E2]-N6-octanoyl-L-lysine. Octanoyl-[acp] + Lipoyl-carrier protein E2 <=> [Lipoyl-carrier protein E2]-N6-octanoyl-L-lysine + Acyl-carrier protein (R12427, EC 2.3.1.181). Catalysed by lipoyl(octanoyl) transferase: lipB (AB3G31_20985).
(2) [Lipoyl-carrier protein E2]-N6-octanoyl-L-lysine <=> Enzyme N6-(dihydrolipoyl)lysine. [Lipoyl-carrier protein E2]-N6-octanoyl-L-lysine + [Fe-S] cluster scaffold protein carrying a [4Fe-4S]2+ cluster + 2 S-Adenosyl-L-methionine + 2 Reduced [2Fe-2S] ferredoxin + 8 H+ <=> Enzyme N6-(dihydrolipoyl)lysine + [Fe-S] cluster scaffold protein + 2 Hydrogen sulfide + 4 Fe2+ + 2 L-Methionine + 2 5'-Deoxyadenosine + 2 Oxidized [2Fe-2S] ferredoxin (R12423, EC 2.8.1.8). Catalysed by lipoyl synthase: lipA (AB3G31_21030).
(3) From the substrate of step 1: Octanoyl-[acp] <=> [Glycine cleavage system H]-N6-octanoyl-L-lysine. Octanoyl-[acp] + Glycine cleavage system H <=> [Glycine cleavage system H]-N6-octanoyl-L-lysine + Acyl-carrier protein (R12428, EC 2.3.1.181). Catalysed by lipoyl(octanoyl) transferase: lipB.
(4) [Glycine cleavage system H]-N6-octanoyl-L-lysine <=> Dihydrolipoylprotein. [Glycine cleavage system H]-N6-octanoyl-L-lysine + [Fe-S] cluster scaffold protein carrying a [4Fe-4S]2+ cluster + 2 S-Adenosyl-L-methionine + 2 Reduced [2Fe-2S] ferredoxin + 8 H+ <=> Dihydrolipoylprotein + [Fe-S] cluster scaffold protein + 2 Hydrogen sulfide + 4 Fe2+ + 2 L-Methionine + 2 5'-Deoxyadenosine + 2 Oxidized [2Fe-2S] ferredoxin (R12424, EC 2.8.1.8). Catalysed by lipoyl synthase: lipA.

## Guanine ribonucleotide degradation, GMP => Urate (module M00959, complete in this genome)
(1) GMP <=> Guanosine. GMP + H2O <=> Guanosine + Orthophosphate (R01227, EC 3.1.3.5). Catalysed by 5'-nucleotidase: AB3G31_17760; 5'/3'-nucleotidase: surE; 5'-nucleotidase / UDP-sugar diphosphatase: ushA.
(2) Guanosine <=> Guanine. Guanosine + Orthophosphate <=> Guanine + alpha-D-Ribose 1-phosphate (R02147, EC 2.4.2.1). Catalysed by purine-nucleoside/S-methyl-5'-thioadenosine phosphorylase / adenosine deaminase: pgeF; purine/pyrimidine-nucleoside phosphorylase: AB3G31_04030.
(3) Guanine <=> Xanthine. Guanine + H2O <=> Xanthine + Ammonia (R01676, EC 3.5.4.3). Catalysed by guanine deaminase: guaD (AB3G31_08495).
(4) Xanthine <=> Urate. Reaction R02103 (xdhA, xdhB), as in step 7 of module M00958.

## UDP-MurNAc biosynthesis, anhMurNAc => UDP-MurNAc (module M00996, complete in this genome)
(1) 1,6-Anhydro-N-acetyl-beta-muramate <=> N-Acetylmuramic acid 6-phosphate. ATP + 1,6-Anhydro-N-acetyl-beta-muramate + H2O <=> ADP + N-Acetylmuramic acid 6-phosphate (R12755, EC 2.7.1.170). Catalysed by anhydro-N-acetylmuramic acid kinase: AB3G31_18885.
(2) N-Acetylmuramic acid 6-phosphate <=> N-Acetylmuramate. N-Acetylmuramic acid 6-phosphate + H2O <=> N-Acetylmuramate + Orthophosphate (R11785, EC 3.1.3.105). Catalysed by N-acetyl-D-muramate 6-phosphate phosphatase: AB3G31_05580.
(3) N-Acetylmuramate <=> N-Acetylmuramic acid alpha-1-phosphate. N-Acetylmuramate + ATP <=> N-Acetylmuramic acid alpha-1-phosphate + ADP (R11024, EC 2.7.1.221). Catalysed by N-acetylmuramate 1-kinase: AB3G31_22060.
(4) N-Acetylmuramic acid alpha-1-phosphate <=> UDP-N-acetylmuramate. N-Acetylmuramic acid alpha-1-phosphate + UTP <=> UDP-N-acetylmuramate + Diphosphate (R11025, EC 2.7.7.99). Catalysed by N-acetyl-alpha-D-muramate 1-phosphate uridylyltransferase: murU (AB3G31_22005).

## Serine biosynthesis, glycerate-3P => serine (module M00020, complete in this genome)
(1) 3-Phospho-D-glycerate <=> 3-Phosphonooxypyruvate. 3-Phospho-D-glycerate + NAD+ <=> 3-Phosphonooxypyruvate + NADH + H+ (R01513, EC 1.1.1.95). Catalysed by D-3-phosphoglycerate dehydrogenase / 2-oxoglutarate reductase: AB3G31_14695, serA (AB3G31_16700).
(2) 3-Phosphonooxypyruvate <=> O-Phospho-L-serine. O-Phospho-L-serine + 2-Oxoglutarate <=> 3-Phosphonooxypyruvate + L-Glutamate (R04173, EC 2.6.1.52). Catalysed by phosphoserine aminotransferase: serC (AB3G31_05560).
(3) O-Phospho-L-serine <=> L-Serine. O-Phospho-L-serine + H2O <=> L-Serine + Orthophosphate (R00582, EC 3.1.3.3). Catalysed by phosphoserine phosphatase: serB (AB3G31_12945).

## Phenylalanine biosynthesis, chorismate => phenylpyruvate => phenylalanine (module M00024, complete in this genome)
(1) Chorismate <=> Prephenate (R01715, EC 5.4.99.5). Catalysed by chorismate mutase / prephenate dehydratase: pheA (AB3G31_05555).
(2) Prephenate <=> Phenylpyruvate. Prephenate <=> Phenylpyruvate + H2O + CO2 (R01373, EC 4.2.1.51). Catalysed by chorismate mutase / prephenate dehydratase: pheA.
(3) Phenylpyruvate <=> L-Phenylalanine. L-Phenylalanine + 2-Oxoglutarate <=> Phenylpyruvate + L-Glutamate (R00694, EC 2.6.1.57, 2.6.1.9). Catalysed by histidinol-phosphate aminotransferase: hisC, AB3G31_14180; aromatic-amino-acid transaminase: AB3G31_11080.

## Tyrosine biosynthesis, chorismate => HPP => tyrosine (module M00025, complete in this genome)
(1) Chorismate <=> Prephenate. Reaction R01715 (pheA), as in step 1 of module M00024.
(2) Prephenate <=> 3-(4-Hydroxyphenyl)pyruvate. Prephenate + NAD+ <=> 3-(4-Hydroxyphenyl)pyruvate + CO2 + NADH + H+ (R01728, EC 1.3.1.12). Catalysed by prephenate dehydrogenase: AB3G31_05550.
(3) 3-(4-Hydroxyphenyl)pyruvate <=> L-Tyrosine. L-Tyrosine + 2-Oxoglutarate <=> 3-(4-Hydroxyphenyl)pyruvate + L-Glutamate (R00734, EC 2.6.1.57, 2.6.1.9). Catalysed by histidinol-phosphate aminotransferase: hisC, AB3G31_14180; aromatic-amino-acid transaminase: AB3G31_11080.

## Proline biosynthesis, glutamate => proline (module M00015, complete in this genome)
(1) L-Glutamate <=> L-Glutamyl 5-phosphate. ATP + L-Glutamate <=> ADP + L-Glutamyl 5-phosphate (R00239, EC 2.7.2.11). Catalysed by glutamate 5-kinase: proB (AB3G31_16560).
(2) L-Glutamyl 5-phosphate <=> L-Glutamate 5-semialdehyde. L-Glutamate 5-semialdehyde + Orthophosphate + NADP+ <=> L-Glutamyl 5-phosphate + NADPH + H+ (R03313, EC 1.2.1.41). Catalysed by glutamate-5-semialdehyde dehydrogenase: AB3G31_20265.
(3) L-Glutamate 5-semialdehyde <=> (S)-1-Pyrroline-5-carboxylate. L-Glutamate 5-semialdehyde <=> (S)-1-Pyrroline-5-carboxylate + H2O (R03314). Non-enzymatic.
(4) (S)-1-Pyrroline-5-carboxylate <=> L-Proline. L-Proline + NADP+ <=> (S)-1-Pyrroline-5-carboxylate + NADPH + H+ (R01251, EC 1.5.1.2). Catalysed by pyrroline-5-carboxylate reductase: proC (AB3G31_21490).

## Betaine biosynthesis, choline => betaine (module M00555, complete in this genome)
(1) Choline <=> Betaine aldehyde. Choline + Acceptor <=> Betaine aldehyde + Reduced acceptor (R01025, EC 1.1.99.1). Catalysed by choline dehydrogenase: betA (AB3G31_18270).
(2) Betaine aldehyde <=> Betaine. Betaine aldehyde + NAD+ + H2O <=> Betaine + NADH + 2 H+ (R02565, EC 1.2.1.8). Catalysed by betaine-aldehyde dehydrogenase: betB (AB3G31_18265). Alternatively: Betaine aldehyde + NADP+ + H2O <=> Betaine + NADPH + 2 H+ (R02566, EC 1.2.1.8). Catalysed by betaine-aldehyde dehydrogenase: betB.

## Assimilatory nitrate reduction, nitrate => ammonia (module M00531, complete in this genome)
(1) Nitrate <=> Nitrite. Nitrite + Acceptor + H2O <=> Nitrate + Reduced acceptor (R00798, EC 1.7.99.-). Catalysed by assimilatory nitrate reductase catalytic subunit: AB3G31_14535.
(2) Nitrite <=> Ammonia. Ammonia + 3 NAD+ + 2 H2O <=> Nitrite + 3 NADH + 3 H+ (R00787, EC 1.7.1.15, 1.7.1.4). Catalysed by nitrite reductase (NADH) large subunit: nirB (AB3G31_16890); nitrite reductase (NADH) small subunit: nirD (AB3G31_16885); nitrite reductase [NAD(P)H] small subunit: nirD (AB3G31_14530); nitrite reductase [NAD(P)H] large subunit: nirB (AB3G31_14525). Alternatively: Ammonia + 3 NADP+ + 2 H2O <=> Nitrite + 3 NADPH + 3 H+ (R00789, EC 1.7.1.4). Catalysed by nitrite reductase [NAD(P)H] small subunit: nirD; nitrite reductase [NAD(P)H] large subunit: nirB.

## Phosphatidylethanolamine (PE) biosynthesis, PA => PS => PE (module M00093, complete in this genome)
(1) Phosphatidate <=> CDP-diacylglycerol. CTP + Phosphatidate <=> Diphosphate + CDP-diacylglycerol (R01799, EC 2.7.7.41). Catalysed by phosphatidate cytidylyltransferase: AB3G31_05170, AB3G31_19525.
(2) CDP-diacylglycerol <=> Phosphatidylserine. CDP-diacylglycerol + L-Serine <=> CMP + Phosphatidylserine (R01800, EC 2.7.8.8). Catalysed by CDP-diacylglycerol---serine O-phosphatidyltransferase: pssA (AB3G31_12160), AB3G31_21040.
(3) Phosphatidylserine <=> Phosphatidylethanolamine. Phosphatidylserine <=> Phosphatidylethanolamine + CO2 (R02055, EC 4.1.1.65). Catalysed by phosphatidylserine decarboxylase: asd (AB3G31_01260).

## Arginine biosynthesis, ornithine => arginine (module M00844, complete in this genome)
(1) Carbamoyl phosphate + L-Ornithine <=> L-Citrulline. Carbamoyl phosphate + L-Ornithine <=> Orthophosphate + L-Citrulline (R01398, EC 2.1.3.3). Catalysed by ornithine carbamoyltransferase: argF (AB3G31_17320).
(2) L-Citrulline + L-Aspartate <=> N-(L-Arginino)succinate. ATP + L-Citrulline + L-Aspartate <=> AMP + Diphosphate + N-(L-Arginino)succinate (R01954, EC 6.3.4.5). Catalysed by argininosuccinate synthase: argG (AB3G31_02105).
(3) N-(L-Arginino)succinate <=> L-Arginine + Fumarate. N-(L-Arginino)succinate <=> Fumarate + L-Arginine (R01086, EC 4.3.2.1). Catalysed by argininosuccinate lyase: argH (AB3G31_03560).

## Glycogen biosynthesis, glucose-1P => glycogen/starch (module M00854, complete in this genome)
(1) D-Glucose 1-phosphate <=> UDP-glucose. Reaction R00289. No gene is listed for this step.
(2) UDP-glucose <=> Amylose. Reaction R00292. No gene is listed for this step.
(3) From the substrate of step 1: D-Glucose 1-phosphate <=> ADP-glucose. ATP + D-Glucose 1-phosphate <=> Diphosphate + ADP-glucose (R00948, EC 2.7.7.27). Catalysed by glucose-1-phosphate adenylyltransferase: glgC (AB3G31_11640).
(4) ADP-glucose <=> Amylose. ADP-glucose + Amylose <=> ADP + Amylose (R02421, EC 2.4.1.21). Catalysed by starch synthase: glgA (AB3G31_11645).
(5) Amylose <=> Starch (R02110, EC 2.4.1.18). Catalysed by 1,4-alpha-glucan branching enzyme: glgB (AB3G31_11630).

## UDP-QuiNAc biosynthesis, UDP-GlcNAc => UDP-QuiNAc (module M01009, complete in this genome)
(1) UDP-N-acetyl-alpha-D-glucosamine <=> UDP-2-acetamido-4-dehydro-2,6-dideoxyglucose. UDP-N-acetyl-alpha-D-glucosamine <=> UDP-2-acetamido-4-dehydro-2,6-dideoxyglucose + H2O (R10266, EC 4.2.1.135). Catalysed by UDP-N-acetylglucosamine 4,6-dehydratase: AB3G31_04580.
(2) UDP-2-acetamido-4-dehydro-2,6-dideoxyglucose <=> UDP-2-acetamido-2,6-dideoxy-alpha-D-glucose. UDP-2-acetamido-4-dehydro-2,6-dideoxyglucose + NADPH + H+ <=> UDP-2-acetamido-2,6-dideoxy-alpha-D-glucose + NADP+ (R12556, EC 1.1.1.426). Catalysed by UDP-N-acetyl-alpha-D-quinovosamine dehydrogenase: AB3G31_04545. Alternatively: UDP-2-acetamido-4-dehydro-2,6-dideoxyglucose + NADH + H+ <=> UDP-2-acetamido-2,6-dideoxy-alpha-D-glucose + NAD+ (R12760, EC 1.1.1.426). Catalysed by UDP-N-acetyl-alpha-D-quinovosamine dehydrogenase: AB3G31_04545.

## GDP-Man biosynthesis, Fru-6P => GDP-Man (module M01000, complete in this genome)
(1) D-Fructose 6-phosphate <=> D-Mannose 6-phosphate. D-Mannose 6-phosphate <=> D-Fructose 6-phosphate (R00772, EC 5.3.1.8). Catalysed by mannose-1-phosphate guanylyltransferase / mannose-6-phosphate isomerase: AB3G31_04390.
(2) D-Mannose 6-phosphate <=> D-Mannose 1-phosphate (R01818, EC 5.4.2.8). Catalysed by phosphomannomutase: AB3G31_11650.
(3) D-Mannose 1-phosphate <=> GDP-mannose. GTP + D-Mannose 1-phosphate <=> Diphosphate + GDP-mannose (R00885, EC 2.7.7.13). Catalysed by mannose-1-phosphate guanylyltransferase: AB3G31_10395; mannose-1-phosphate guanylyltransferase / mannose-6-phosphate isomerase: AB3G31_04390.

## Cysteine biosynthesis, serine => cysteine (module M00021, complete in this genome)
(1) L-Serine <=> O-Acetyl-L-serine. L-Serine + Acetyl-CoA <=> O-Acetyl-L-serine + CoA (R00586, EC 2.3.1.30). Catalysed by serine O-acetyltransferase: cysE (AB3G31_07065), epsC (AB3G31_08925).
(2) O-Acetyl-L-serine + Hydrogen sulfide <=> L-Cysteine. O-Acetyl-L-serine + Hydrogen sulfide <=> L-Cysteine + Acetate (R00897, EC 2.5.1.47). Catalysed by cysteine synthase: cysK (AB3G31_08900), cysK (AB3G31_19685).

## Glutathione biosynthesis, glutamate => glutathione (module M00118, complete in this genome)
(1) L-Glutamate <=> gamma-L-Glutamyl-L-cysteine. ATP + L-Glutamate + L-Cysteine <=> ADP + Orthophosphate + gamma-L-Glutamyl-L-cysteine (R00894, EC 6.3.2.2). Catalysed by glutamate---cysteine ligase: gshA (AB3G31_16265), gshA (AB3G31_20260); glutamate---cysteine ligase / carboxylate-amine ligase: AB3G31_05065.
(2) gamma-L-Glutamyl-L-cysteine <=> Glutathione. ATP + gamma-L-Glutamyl-L-cysteine + Glycine <=> ADP + Orthophosphate + Glutathione (R00497, EC 6.3.2.3). Catalysed by glutathione synthase: gshB (AB3G31_20215).

## UDP-Glc biosynthesis, Glc => UDP-Glc (module M00549, complete in this genome)
(1) alpha-D-Glucose <=> alpha-D-Glucose 6-phosphate. ATP + alpha-D-Glucose <=> ADP + alpha-D-Glucose 6-phosphate (R01786, EC 2.7.1.2). Catalysed by glucokinase: AB3G31_18730.
(2) alpha-D-Glucose 6-phosphate <=> D-Glucose 1-phosphate. D-Glucose 1-phosphate <=> alpha-D-Glucose 6-phosphate (R00959, EC 5.4.2.2). Catalysed by phosphoglucomutase: pgm (AB3G31_12065).
(3) D-Glucose 1-phosphate <=> UDP-glucose. Reaction R00289. No gene is listed for this step.

## Proline degradation, proline => glutamate (module M00970, complete in this genome)
(1) L-Proline <=> (S)-1-Pyrroline-5-carboxylate. L-Proline + Quinone <=> (S)-1-Pyrroline-5-carboxylate + Hydroquinone (R01253, EC 1.5.5.2). Catalysed by RHH-type transcriptional regulator, proline utilization regulon repressor / proline dehydrogenase / delta 1-pyrroline-5-carboxylate dehydrogenase: AB3G31_16835, AB3G31_20785.
(2) (S)-1-Pyrroline-5-carboxylate <=> L-Glutamate 5-semialdehyde. L-Glutamate 5-semialdehyde <=> (S)-1-Pyrroline-5-carboxylate + H2O (R03314). Non-enzymatic.
(3) L-Glutamate 5-semialdehyde <=> L-Glutamate. L-Glutamate 5-semialdehyde + NADP+ + H2O <=> L-Glutamate + NADPH + H+ (R13148, EC 1.2.1.88). Catalysed by 1-pyrroline-5-carboxylate dehydrogenase: pruA (AB3G31_16860); RHH-type transcriptional regulator, proline utilization regulon repressor / proline dehydrogenase / delta 1-pyrroline-5-carboxylate dehydrogenase: AB3G31_16835, AB3G31_20785.

## GDP-L-Fuc biosynthesis, GDP-Man => GDP-L-Fuc (module M01016, complete in this genome)
(1) GDP-mannose <=> GDP-4-dehydro-6-deoxy-D-mannose. GDP-mannose <=> GDP-4-dehydro-6-deoxy-D-mannose + H2O (R00888, EC 4.2.1.47). Catalysed by GDPmannose 4,6-dehydratase: gmd (AB3G31_06810).
(2) GDP-4-dehydro-6-deoxy-D-mannose <=> GDP-L-fucose. GDP-L-fucose + NADP+ <=> GDP-4-dehydro-6-deoxy-D-mannose + NADPH + H+ (R05692, EC 1.1.1.271). Catalysed by GDP-L-fucose synthase: AB3G31_06805.

## Cobalamin biosynthesis, anaerobic, uroporphyrinogen III => sirohydrochlorin => cobyrinate a,c-diamide (module M00924, partly present)
(1) Uroporphyrinogen III <=> Precorrin 2. 2 S-Adenosyl-L-methionine + Uroporphyrinogen III <=> 2 S-Adenosyl-L-homocysteine + Precorrin 2 (R03194, EC 2.1.1.107). Catalysed by uroporphyrin-III C-methyltransferase: cobA (AB3G31_14545); uroporphyrin-III C-methyltransferase: AB3G31_04370.
(2) Precorrin 2 <=> Sirohydrochlorin. Reaction R03947. No gene is listed for this step.
(3) Sirohydrochlorin <=> Cobalt-sirohydrochlorin. Sirohydrochlorin + Cobalt ion <=> Cobalt-sirohydrochlorin + 2 H+ (R05807, EC 4.99.1.3). Catalysed by sirohydrochlorin cobaltochelatase: AB3G31_10360, AB3G31_17875.
(4) Cobalt-sirohydrochlorin <=> Cobalt-factor III. Cobalt-sirohydrochlorin + S-Adenosyl-L-methionine <=> Cobalt-factor III + S-Adenosyl-L-homocysteine (R05808, EC 2.1.1.151). Catalysed by precorrin-2/cobalt-factor-2 C20-methyltransferase: cobI (AB3G31_17855).
